Alanine, aspartate and glutamate metabolism in Lactiplantibacillus plantarum WCFS1
Subsystem of Lactobacillus_SEED_model (BioSystemsUM/merlinv4_paper), a genome-scale metabolic model of Lactiplantibacillus plantarum WCFS1. It holds 15 reactions and 21 genes.
The model file names no subsystems; reactions are grouped by the subsystem or pathway that their identifiers have in BiGG, VMH, KEGG or MetaCyc, so a group may be only a fragment of its pathway.

1. Succinate-semialdehyde:NADP+ oxidoreductase, EC 1.2.1.16, 1.2.1.79
   H2O + NADP + 4-Oxobutanoate → NADPH + Succinate + 2 H+  (cytosol_0)
   Genes: lp_3092

2. N-Acetyl-L-aspartate amidohydrolase, EC 3.5.1.15
   H2O + N-Acetyl-L-aspartate ⇌ Acetate + L-Aspartate  (cytosol_0)
   Genes: lp_2612

3. L-aspartate:L-glutamine amido-ligase (AMP-forming), EC 6.3.5.4
   H2O + ATP + L-Aspartate + L-Glutamine → PPi + AMP + L-Glutamate + 2 H+ + L-Asparagine  (cytosol_0)
   Genes: lp_3085 or lp_0980

4. L glutamine D fructose 6 phosphate isomerase deaminating, EC 2.6.1.16
   L-Glutamine + D-fructose-6-phosphate ⇌ L-Glutamate + D-Glucosamine phosphate  (cytosol_0)
   Genes: lp_3335

5. L-Glutamate:ammonia ligase (ADP-forming), EC 6.3.1.2
   ATP + NH3 + L-Glutamate → ADP + Phosphate + L-Glutamine + H+  (cytosol_0)
   Genes: lp_1581

6. L-Glutamate:NADP+ oxidoreductase (deaminating), EC 1.4.1.3, 1.4.1.4
   H2O + NADP + L-Glutamate ⇌ NADPH + NH3 + 2-Oxoglutarate + H+  (cytosol_0)
   Genes: lp_1169

7. L-Aspartate:2-oxoglutarate aminotransferase, EC 2.6.1.1
   2-Oxoglutarate + L-Aspartate ⇌ L-Glutamate + Oxaloacetate  (cytosol_0)
   Genes: lp_1407 or lp_2751 or lp_2684 or lp_1280 or lp_2683 or lp_1739 or lp_1410

8. L glutamate 1 carboxy lyase 4 aminobutanoate forming, EC 4.1.1.15
   L-Glutamate + H+ → CO2 + GABA  (cytosol_0)
   Genes: lp_3420

9. L-Asparagine amidohydrolase, EC 3.5.1.1, 3.5.1.38
   H2O + L-Asparagine → NH3 + L-Aspartate  (cytosol_0)
   Genes: lp_2738

10. L-Aspartate:ammonia ligase (AMP-forming), EC 6.3.1.1, 6.3.5.4
   ATP + NH3 + L-Aspartate → PPi + AMP + 2 H+ + L-Asparagine  (cytosol_0)
   Genes: lp_0957

11. L-Citrulline:L-aspartate ligase (AMP-forming), EC 6.3.4.5
   ATP + L-Aspartate + Citrulline ⇌ PPi + AMP + 2 H+ + L-Argininosuccinate  (cytosol_0)
   Genes: lp_0775

12. 2 Nomega L argininosuccinate arginine lyase fumarate forming, EC 4.3.2.1
   L-Argininosuccinate ⇌ L-Arginine + Fumarate  (cytosol_0)
   Genes: lp_0776

13. L-Aspartate ammonia-lyase, EC 3.5.1.38, 4.3.1.1
   L-Aspartate ⇌ NH3 + Fumarate  (cytosol_0)
   Genes: lp_2830

14. Succinate-semialdehyde:NAD+ oxidoreductase, EC 1.2.1.16, 1.2.1.24
   H2O + NAD + 4-Oxobutanoate → NADH + Succinate + 2 H+  (cytosol_0)
   Genes: lp_3092

15. Carbon dioxide ammonia ligase ADP forming carbamate phosphorylating, EC 6.3.4.16, 6.3.4.16-
   H2O + 2 ATP + CO2 + NH3 ⇌ 2 ADP + Phosphate + 3 H+ + Carbamoylphosphate  (cytosol_0)
   Genes: lp_0481